Path2Models BMID000000140298: Naphthalene degradation
Organism: Bartonella tribocorum (strain CIP 105476 / IBS 506)
6 reactions and 3 genes.
The model assigns no subsystems; reactions are grouped by the KEGG pathway of their KEGG reaction, so a group may be only a fragment of its pathway. Arrows are two-way because the pipeline did not curate directions.

- 2 H(+) + NADH(2-) + salicylate + dioxygen <=> CO(2) + catechol + H2O + NAD(+) in the intracellular. salicylate,NADH:oxygen oxidoreductase (1-hydroxylating, decarboxylating) (EC 1.14.13.1), encoded by Btr_1363 or MetaCyc_GJEK_1233_MONOMER. KEGG R00818.
- H(+) + H(+) + NADH(2-) + dioxygen + 3-methylsalicylate <=> 3-methylcatechol + CO(2) + H2O + NAD(+) in the intracellular. salicylate,NADH:oxygen oxidoreductase (1-hydroxylating,decarboxylating) (EC 1.14.13.1), encoded by Btr_1363. KEGG R06915.
- H(+) + H(+) + NADH(2-) + dioxygen + 4-Hydroxymethylsalicylate <=> 4-Hydroxymethylcatechol + CO(2) + H2O + NAD(+) in the intracellular. salicylate,NADH:oxygen oxidoreductase (1-hydroxylating,decarboxylating) (EC 1.14.13.1), encoded by Btr_1363. KEGG R06936.
- 2 H(+) + NADH(2-) + dioxygen + 4-methylsalicylate <=> CO(2) + H2O + NAD(+) + 4-methylcatechol in the intracellular. salicylate,NADH:oxygen oxidoreductase (1-hydroxylating,decarboxylating) (EC 1.14.13.1), encoded by Btr_1363 or MetaCyc_GJEK_1233_MONOMER. KEGG R06939.
- H(+) + NADH(2-) + 1-naphthaldehyde <=> (1-naphthyl)methanol + NAD(+) in the intracellular. 1-hydroxymethylnaphthalene:NAD+ oxidoreductase (EC 1.1.1.1), encoded by Btr_1329. KEGG R06917.
- H(+) + NADH(2-) + 2-naphthaldehyde <=> (2-naphthyl)methanol + NAD(+) in the intracellular. (2-naphthyl)methanol:NAD+ oxidoreductase (EC 1.1.1.1, 1.1.1.90), encoded by Btr_1329. KEGG R06927.

Genes: Btr_1363, MetaCyc_GJEK_1233_MONOMER, Btr_1329